iEG158_mpn (mcpalumbo/fasttarget), a genome-scale metabolic model of Mycoplasmoides pneumoniae M129: subsystems with one or two reactions
The model file names no subsystems; reactions are grouped by the subsystem or pathway that their identifiers have in BiGG, VMH, KEGG or MetaCyc, so a group may be only a fragment of its pathway.

Glycine and Serine Metabolism
- Glycine + H2O + 5,10-Methylenetetrahydrofolate <=> L-Serine + 5,6,7,8-Tetrahydrofolate in the cytosol. Glycine hydroxymethyltransferase, reversible (EC 2.1.2.1), encoded by MPN_RS03295.

Nucleotides
- ATP + Deoxyguanosine <=> ADP + DGMP + H+ in the cytosol. ATP:deoxyguanosine 5'-phosphotransferase (EC 2.7.1.113, 2.7.1.145, 2.7.1.74), encoded by MPN_RS02170.
- ATP + DCMP <=> ADP + DCDP in the cytosol. Cytidylate kinase (dCMP),nuclear (EC 2.7.4.13, 2.7.4.14, 2.7.4.25), encoded by MPN_RS02720.

ARG transport
- L-Arginine [extra_organism] + Ornithine [cytosol] <=> L-Arginine [cytosol] + Ornithine [extra_organism]. Arginine/ornithine antiporter, no gene assigned.

Methane metabolism
- Formate + NAD+ <=> CO2 + NADH in the cytosol. Formate dehydrogenase (EC 1.2.1.2), no gene assigned.

Folate biosynthesis
- 7,8-Dihydrofolate + NAD+ <=> Folate + NADH in the cytosol. Dihydrofolate:NAD+ oxidoreductase (EC 1.5.1.3), encoded by MPN_RS01805 or MPN_RS01655.

Arginine and proline metabolism
- Carbamoyl phosphate + Ornithine <=> L-Citrulline + H+ + Phosphate in the cytosol. Ornithine carbamoyltransferase (EC 2.1.3.3), encoded by MPN306.

One carbon pool by folate
- NAD+ + 5,6,7,8-Tetrahydrofolate <=> 7,8-Dihydrofolate + H+ + NADH in the cytosol. Dihydrofolate reductase (NAD+) (EC 1.5.1.3), encoded by MPN_RS01805 or MPN_RS01655.

Cell Envelope Biosynthesis
- D-Glucose 1-phosphate + H+ + UTP <=> Diphosphate + UDPglucose in the cytosol. UTP-glucose-1-phosphate uridylyltransferase (irreversible) (EC 2.7.7.64, 2.7.7.9), encoded by MPN_RS03765.

TCA cycle
- Dihydrolipoamide C8H17NOS2 + NAD+ <=> H+ + Lipoamide C8H15NOS2 + NADH in the cytosol. Pyruvate dehydrogenase (dihydrolipoamide dehydrogenase) reversible (EC 1.8.1, 1.8.1.4), encoded by MPN_RS02195.

Methionine Metabolism
- S-Adenosyl-L-homocysteine + H2O => Adenosine + L-Homocysteine in the cytosol. Adenosylhomocysteinase (EC 3.3.1.1), no gene assigned.
- ATP + H2O + L-Methionine => S-Adenosyl-L-methionine + Phosphate + Diphosphate in the cytosol. Methionine adenosyltransferase (EC 2.5.1.6), encoded by MPN_RS00330.

Cysteine Metabolism
- H2O + Adenosine 3',5'-bisphosphate => AMP + Phosphate in the cytosol. 3',5'-bisphosphate nucleotidase (EC 3.1.3.7, 3.1.3.97), no gene assigned.

Vitamins & Cofactor Biosynthesis
- Acyl carrier protein + H2O => Apoprotein + H+ + Pantetheine 4'-phosphate in the cytosol. [acyl-carrier-protein] phosphodiesterase (EC 3.1.4.14), encoded by MPN_RS02735.

Transport, Peroxisomal
- L-lactate [cytosol] => L-lactate [extra_organism]. Lactate transport, no gene assigned.

Glutamate metabolism
- ATP + L-Glutamine + L-Glutamyl-tRNA(Gln) + H2O => ADP + L-Glutaminyl-tRNA(Gln) + L-Glutamate + H+ + Phosphate in the cytosol. Glutamyl-tRNA(Gln) amidotransferase (EC 6.3.5.7), encoded by MPN_RS01315 and MPN_RS01320 and MPN_RS01325.
- L-Glutamine + H2O <=> L-Glutamate + H+ + Ammonia in the cytosol. Glutaminase (EC 1.4.1.13, 1.4.7.1, 3.5.1.2), encoded by unknown gene.

Pantothenate and CoA biosynthesis
- ATP + Pantetheine => ADP + H+ + Pantetheine 4'-phosphate in the cytosol. ATP:pantetheine 4'-phosphotransferase (EC 2.7.1.33, 2.7.1.34), no gene assigned.

tRNA Metabolism
- ATP + L-Glutamate + TRNA(Gln) => AMP + L-Glutamyl-tRNA(Gln) + Diphosphate in the cytosol. GLUTRS Gln (EC 6.1.1.24), encoded by MPN_RS03820.

Anaplerotic Reactions
- H2O + Diphosphate => H+ + 2 Phosphate in the cytosol. Inorganic diphosphatase (EC 3.6.1.1), encoded by MPN_RS03040.

Amino acids and related molecules
- N Formyl L methionine C6H10NO3S + H2O => Formate + H+ + L-Methionine in the cytosol. Formylmethionine deformylase (EC 3.5.1.31), encoded by unknown gene.

Butanoate metabolism
- H+ + Bicarbonate <=> CO2 + H2O in the cytosol. HCO3 equilibration reaction (EC 4.2.1.1), no gene assigned.

Transport, mitochondria
- H+ [cytosol] + Sodium [extra_organism] <=> H+ [extra_organism] + Sodium [cytosol]. Na+/H+ antiporter, mitochondrial, no gene assigned.

Other
- H+ + Ammonia <=> Ammonium in the cytosol. Ammomnium proton dissociation, no gene assigned.

Transport, Outer Membrane Porin
- Ammonium [cytosol] <=> Ammonium [extra_organism]. Ammonia transport via diffusion (extracellular to periplasm), encoded by unknown gene.

Glycine, serine and threonine metabolism
- H2O + O-Phospho-L-serine <=> Phosphate + D-Serine in the cytosol. Phosphoserine phosphatase (EC 3.1.3.3), encoded by unknown gene.

Pyrimidine metabolism
- H+ + IDP C10H11N4O11P2 + Phosphoenolpyruvate => ITP C10H11N4O14P3 + Pyruvate in the cytosol. Pyruvate kinase(5) (EC 2.7.1.40), encoded by MPN_RS01670.

Transport, Mitochondrial
- Riboflavin [extra_organism] <=> Riboflavin [cytosol]. Riboflavin reversible mitochondrial transport, encoded by unknown gene.